Apolipoprotein A-V (gene APOA5, UniProt Q6Q788, HMDBP10986, locus 11q23); also called Apo-AV, ApoA-V, Apolipoprotein A5, Regeneration-associated protein 3 (part 29 of 46)

Organism: Homo sapiens

Associated metabolites
TG(18:3(6Z,9Z,12Z)/14:1(9Z)/20:2n6) (PMID 22718631); TG(18:3(6Z,9Z,12Z)/14:1(9Z)/20:3n6) (PMID 22718631); TG(18:3(6Z,9Z,12Z)/14:1(9Z)/20:4(5Z,8Z,11Z,14Z)) (PMID 22718631); TG(18:3(6Z,9Z,12Z)/14:1(9Z)/22:2(13Z,16Z)) (PMID 22718631); TG(18:3(6Z,9Z,12Z)/14:1(9Z)/22:4(7Z,10Z,13Z,16Z)) (PMID 22718631); TG(18:3(6Z,9Z,12Z)/14:1(9Z)/22:5(4Z,7Z,10Z,13Z,16Z)) (PMID 22718631); TG(18:3(6Z,9Z,12Z)/14:1(9Z)/18:3(9Z,12Z,15Z)) (PMID 22718631); TG(18:3(6Z,9Z,12Z)/14:1(9Z)/18:4(6Z,9Z,12Z,15Z)) (PMID 22718631); TG(18:3(6Z,9Z,12Z)/14:1(9Z)/20:4(8Z,11Z,14Z,17Z)) (PMID 22718631); TG(18:3(6Z,9Z,12Z)/14:1(9Z)/20:5(5Z,8Z,11Z,14Z,17Z)) (PMID 22718631); TG(18:3(6Z,9Z,12Z)/14:1(9Z)/22:5(7Z,10Z,13Z,16Z,19Z)) (PMID 22718631); TG(18:3(6Z,9Z,12Z)/14:1(9Z)/22:6(4Z,7Z,10Z,13Z,16Z,19Z)) (PMID 22718631); TG(18:3(6Z,9Z,12Z)/14:1(9Z)/O-18:0) (PMID 22718631); TG(18:3(6Z,9Z,12Z)/16:1(9Z)/18:3(6Z,9Z,12Z)) (PMID 22718631); TG(18:3(6Z,9Z,12Z)/16:1(9Z)/20:2n6) (PMID 22718631); TG(18:3(6Z,9Z,12Z)/16:1(9Z)/20:3n6) (PMID 22718631); TG(18:3(6Z,9Z,12Z)/16:1(9Z)/20:4(5Z,8Z,11Z,14Z)) (PMID 22718631); TG(18:3(6Z,9Z,12Z)/16:1(9Z)/22:2(13Z,16Z)) (PMID 22718631); TG(18:3(6Z,9Z,12Z)/16:1(9Z)/22:4(7Z,10Z,13Z,16Z)) (PMID 22718631); TG(18:3(6Z,9Z,12Z)/16:1(9Z)/22:5(4Z,7Z,10Z,13Z,16Z)) (PMID 22718631); TG(18:3(6Z,9Z,12Z)/16:1(9Z)/18:3(9Z,12Z,15Z)) (PMID 22718631); TG(18:3(6Z,9Z,12Z)/16:1(9Z)/18:4(6Z,9Z,12Z,15Z)) (PMID 22718631); TG(18:3(6Z,9Z,12Z)/16:1(9Z)/20:4(8Z,11Z,14Z,17Z)) (PMID 22718631); TG(18:3(6Z,9Z,12Z)/16:1(9Z)/20:5(5Z,8Z,11Z,14Z,17Z)) (PMID 22718631); TG(18:3(6Z,9Z,12Z)/16:1(9Z)/22:5(7Z,10Z,13Z,16Z,19Z)) (PMID 22718631); TG(18:3(6Z,9Z,12Z)/16:1(9Z)/22:6(4Z,7Z,10Z,13Z,16Z,19Z)) (PMID 22718631); TG(18:3(6Z,9Z,12Z)/16:1(9Z)/O-18:0) (PMID 22718631); TG(18:3(6Z,9Z,12Z)/18:1(11Z)/18:3(6Z,9Z,12Z)) (PMID 22718631); TG(18:3(6Z,9Z,12Z)/18:1(11Z)/20:2n6) (PMID 22718631); TG(18:3(6Z,9Z,12Z)/18:1(11Z)/20:3n6) (PMID 22718631); TG(18:3(6Z,9Z,12Z)/18:1(11Z)/20:4(5Z,8Z,11Z,14Z)) (PMID 22718631); TG(18:3(6Z,9Z,12Z)/18:1(11Z)/22:2(13Z,16Z)) (PMID 22718631); TG(18:3(6Z,9Z,12Z)/18:1(11Z)/22:4(7Z,10Z,13Z,16Z)) (PMID 22718631); TG(18:3(6Z,9Z,12Z)/18:1(11Z)/22:5(4Z,7Z,10Z,13Z,16Z)) (PMID 22718631); TG(18:3(6Z,9Z,12Z)/18:1(11Z)/18:3(9Z,12Z,15Z)) (PMID 22718631); TG(18:3(6Z,9Z,12Z)/18:1(11Z)/18:4(6Z,9Z,12Z,15Z)) (PMID 22718631); TG(18:3(6Z,9Z,12Z)/18:1(11Z)/20:4(8Z,11Z,14Z,17Z)) (PMID 22718631); TG(18:3(6Z,9Z,12Z)/18:1(11Z)/20:5(5Z,8Z,11Z,14Z,17Z)) (PMID 22718631); TG(18:3(6Z,9Z,12Z)/18:1(11Z)/22:5(7Z,10Z,13Z,16Z,19Z)) (PMID 22718631); TG(18:3(6Z,9Z,12Z)/18:1(11Z)/22:6(4Z,7Z,10Z,13Z,16Z,19Z)) (PMID 22718631); TG(18:3(6Z,9Z,12Z)/18:1(11Z)/O-18:0) (PMID 22718631); TG(18:3(6Z,9Z,12Z)/18:1(9Z)/18:3(6Z,9Z,12Z)) (PMID 22718631); TG(18:3(6Z,9Z,12Z)/18:1(9Z)/20:2n6) (PMID 22718631); TG(18:3(6Z,9Z,12Z)/18:1(9Z)/20:3n6) (PMID 22718631); TG(18:3(6Z,9Z,12Z)/18:1(9Z)/20:4(5Z,8Z,11Z,14Z)) (PMID 22718631); TG(18:3(6Z,9Z,12Z)/18:1(9Z)/22:2(13Z,16Z)) (PMID 22718631); TG(18:3(6Z,9Z,12Z)/18:1(9Z)/22:4(7Z,10Z,13Z,16Z)) (PMID 22718631); TG(18:3(6Z,9Z,12Z)/18:1(9Z)/22:5(4Z,7Z,10Z,13Z,16Z)) (PMID 22718631); TG(18:3(6Z,9Z,12Z)/18:1(9Z)/18:3(9Z,12Z,15Z)) (PMID 22718631); TG(18:3(6Z,9Z,12Z)/18:1(9Z)/18:4(6Z,9Z,12Z,15Z)) (PMID 22718631); TG(18:3(6Z,9Z,12Z)/18:1(9Z)/20:4(8Z,11Z,14Z,17Z)) (PMID 22718631); TG(18:3(6Z,9Z,12Z)/18:1(9Z)/20:5(5Z,8Z,11Z,14Z,17Z)) (PMID 22718631); TG(18:3(6Z,9Z,12Z)/18:1(9Z)/22:5(7Z,10Z,13Z,16Z,19Z)) (PMID 22718631); TG(18:3(6Z,9Z,12Z)/18:1(9Z)/22:6(4Z,7Z,10Z,13Z,16Z,19Z)) (PMID 22718631); TG(18:3(6Z,9Z,12Z)/18:1(9Z)/O-18:0) (PMID 22718631); TG(18:3(6Z,9Z,12Z)/20:1(11Z)/18:3(6Z,9Z,12Z)) (PMID 22718631); TG(18:3(6Z,9Z,12Z)/20:1(11Z)/20:2n6) (PMID 22718631); TG(18:3(6Z,9Z,12Z)/20:1(11Z)/20:3n6) (PMID 22718631); TG(18:3(6Z,9Z,12Z)/20:1(11Z)/20:4(5Z,8Z,11Z,14Z)) (PMID 22718631); TG(18:3(6Z,9Z,12Z)/20:1(11Z)/22:2(13Z,16Z)) (PMID 22718631); TG(18:3(6Z,9Z,12Z)/20:1(11Z)/22:4(7Z,10Z,13Z,16Z)) (PMID 22718631); TG(18:3(6Z,9Z,12Z)/20:1(11Z)/22:5(4Z,7Z,10Z,13Z,16Z)) (PMID 22718631); TG(18:3(6Z,9Z,12Z)/20:1(11Z)/18:3(9Z,12Z,15Z)) (PMID 22718631); TG(18:3(6Z,9Z,12Z)/20:1(11Z)/18:4(6Z,9Z,12Z,15Z)) (PMID 22718631); TG(18:3(6Z,9Z,12Z)/20:1(11Z)/20:4(8Z,11Z,14Z,17Z)) (PMID 22718631); TG(18:3(6Z,9Z,12Z)/20:1(11Z)/20:5(5Z,8Z,11Z,14Z,17Z)) (PMID 22718631); TG(18:3(6Z,9Z,12Z)/20:1(11Z)/22:5(7Z,10Z,13Z,16Z,19Z)) (PMID 22718631); TG(18:3(6Z,9Z,12Z)/20:1(11Z)/22:6(4Z,7Z,10Z,13Z,16Z,19Z)) (PMID 22718631); TG(18:3(6Z,9Z,12Z)/20:1(11Z)/O-18:0) (PMID 22718631); TG(18:3(6Z,9Z,12Z)/20:3(5Z,8Z,11Z)/18:3(6Z,9Z,12Z)) (PMID 22718631); TG(18:3(6Z,9Z,12Z)/20:3(5Z,8Z,11Z)/20:2n6) (PMID 22718631); TG(18:3(6Z,9Z,12Z)/20:3(5Z,8Z,11Z)/20:3n6) (PMID 22718631); TG(18:3(6Z,9Z,12Z)/20:3(5Z,8Z,11Z)/20:4(5Z,8Z,11Z,14Z)) (PMID 22718631); TG(18:3(6Z,9Z,12Z)/20:3(5Z,8Z,11Z)/22:2(13Z,16Z)) (PMID 22718631); TG(18:3(6Z,9Z,12Z)/20:3(5Z,8Z,11Z)/22:4(7Z,10Z,13Z,16Z)) (PMID 22718631); TG(18:3(6Z,9Z,12Z)/20:3(5Z,8Z,11Z)/22:5(4Z,7Z,10Z,13Z,16Z)) (PMID 22718631); TG(18:3(6Z,9Z,12Z)/20:3(5Z,8Z,11Z)/18:3(9Z,12Z,15Z)) (PMID 22718631); TG(18:3(6Z,9Z,12Z)/20:3(5Z,8Z,11Z)/18:4(6Z,9Z,12Z,15Z)) (PMID 22718631); TG(18:3(6Z,9Z,12Z)/20:3(5Z,8Z,11Z)/20:4(8Z,11Z,14Z,17Z)) (PMID 22718631); TG(18:3(6Z,9Z,12Z)/20:3(5Z,8Z,11Z)/20:5(5Z,8Z,11Z,14Z,17Z)) (PMID 22718631); TG(18:3(6Z,9Z,12Z)/20:3(5Z,8Z,11Z)/22:5(7Z,10Z,13Z,16Z,19Z)) (PMID 22718631); TG(18:3(6Z,9Z,12Z)/20:3(5Z,8Z,11Z)/22:6(4Z,7Z,10Z,13Z,16Z,19Z)) (PMID 22718631); TG(18:3(6Z,9Z,12Z)/20:3(5Z,8Z,11Z)/O-18:0) (PMID 22718631); TG(18:3(6Z,9Z,12Z)/22:1(13Z)/18:3(6Z,9Z,12Z)) (PMID 22718631); TG(18:3(6Z,9Z,12Z)/22:1(13Z)/20:2n6) (PMID 22718631); TG(18:3(6Z,9Z,12Z)/22:1(13Z)/20:3n6) (PMID 22718631); TG(18:3(6Z,9Z,12Z)/22:1(13Z)/20:4(5Z,8Z,11Z,14Z)) (PMID 22718631); TG(18:3(6Z,9Z,12Z)/22:1(13Z)/22:2(13Z,16Z)) (PMID 22718631); TG(18:3(6Z,9Z,12Z)/22:1(13Z)/22:4(7Z,10Z,13Z,16Z)) (PMID 22718631); TG(18:3(6Z,9Z,12Z)/22:1(13Z)/22:5(4Z,7Z,10Z,13Z,16Z)) (PMID 22718631); TG(18:3(6Z,9Z,12Z)/22:1(13Z)/18:3(9Z,12Z,15Z)) (PMID 22718631); TG(18:3(6Z,9Z,12Z)/22:1(13Z)/18:4(6Z,9Z,12Z,15Z)) (PMID 22718631); TG(18:3(6Z,9Z,12Z)/22:1(13Z)/20:4(8Z,11Z,14Z,17Z)) (PMID 22718631); TG(18:3(6Z,9Z,12Z)/22:1(13Z)/20:5(5Z,8Z,11Z,14Z,17Z)) (PMID 22718631); TG(18:3(6Z,9Z,12Z)/22:1(13Z)/22:5(7Z,10Z,13Z,16Z,19Z)) (PMID 22718631); TG(18:3(6Z,9Z,12Z)/22:1(13Z)/22:6(4Z,7Z,10Z,13Z,16Z,19Z)) (PMID 22718631); TG(18:3(6Z,9Z,12Z)/22:1(13Z)/O-18:0) (PMID 22718631); TG(18:3(6Z,9Z,12Z)/24:1(15Z)/18:3(6Z,9Z,12Z)) (PMID 22718631); TG(18:3(6Z,9Z,12Z)/24:1(15Z)/20:2n6) (PMID 22718631); TG(18:3(6Z,9Z,12Z)/24:1(15Z)/20:3n6) (PMID 22718631); TG(18:3(6Z,9Z,12Z)/24:1(15Z)/20:4(5Z,8Z,11Z,14Z)) (PMID 22718631); TG(18:3(6Z,9Z,12Z)/24:1(15Z)/22:2(13Z,16Z)) (PMID 22718631); TG(18:3(6Z,9Z,12Z)/24:1(15Z)/22:4(7Z,10Z,13Z,16Z)) (PMID 22718631); TG(18:3(6Z,9Z,12Z)/24:1(15Z)/22:5(4Z,7Z,10Z,13Z,16Z)) (PMID 22718631); TG(18:3(6Z,9Z,12Z)/24:1(15Z)/18:3(9Z,12Z,15Z)) (PMID 22718631); TG(18:3(6Z,9Z,12Z)/24:1(15Z)/18:4(6Z,9Z,12Z,15Z)) (PMID 22718631); TG(18:3(6Z,9Z,12Z)/24:1(15Z)/20:4(8Z,11Z,14Z,17Z)) (PMID 22718631); TG(18:3(6Z,9Z,12Z)/24:1(15Z)/20:5(5Z,8Z,11Z,14Z,17Z)) (PMID 22718631); TG(18:3(6Z,9Z,12Z)/24:1(15Z)/22:5(7Z,10Z,13Z,16Z,19Z)) (PMID 22718631); TG(18:3(6Z,9Z,12Z)/24:1(15Z)/22:6(4Z,7Z,10Z,13Z,16Z,19Z)) (PMID 22718631); TG(18:3(6Z,9Z,12Z)/24:1(15Z)/O-18:0) (PMID 22718631); TG(18:3(6Z,9Z,12Z)/18:2(9Z,12Z)/18:3(6Z,9Z,12Z)) (PMID 22718631); TG(18:3(6Z,9Z,12Z)/18:2(9Z,12Z)/20:2n6) (PMID 22718631); TG(18:3(6Z,9Z,12Z)/18:2(9Z,12Z)/20:3n6) (PMID 22718631); TG(18:3(6Z,9Z,12Z)/18:2(9Z,12Z)/20:4(5Z,8Z,11Z,14Z)) (PMID 22718631); TG(18:3(6Z,9Z,12Z)/18:2(9Z,12Z)/22:2(13Z,16Z)) (PMID 22718631); TG(18:3(6Z,9Z,12Z)/18:2(9Z,12Z)/22:4(7Z,10Z,13Z,16Z)) (PMID 22718631); TG(18:3(6Z,9Z,12Z)/18:2(9Z,12Z)/22:5(4Z,7Z,10Z,13Z,16Z)) (PMID 22718631); TG(18:3(6Z,9Z,12Z)/18:2(9Z,12Z)/18:3(9Z,12Z,15Z)) (PMID 22718631); TG(18:3(6Z,9Z,12Z)/18:2(9Z,12Z)/18:4(6Z,9Z,12Z,15Z)) (PMID 22718631); TG(18:3(6Z,9Z,12Z)/18:2(9Z,12Z)/20:4(8Z,11Z,14Z,17Z)) (PMID 22718631); TG(18:3(6Z,9Z,12Z)/18:2(9Z,12Z)/20:5(5Z,8Z,11Z,14Z,17Z)) (PMID 22718631); TG(18:3(6Z,9Z,12Z)/18:2(9Z,12Z)/22:5(7Z,10Z,13Z,16Z,19Z)) (PMID 22718631); TG(18:3(6Z,9Z,12Z)/18:2(9Z,12Z)/22:6(4Z,7Z,10Z,13Z,16Z,19Z)) (PMID 22718631); TG(18:3(6Z,9Z,12Z)/18:2(9Z,12Z)/O-18:0) (PMID 22718631); TG(18:3(6Z,9Z,12Z)/18:3(6Z,9Z,12Z)/18:3(6Z,9Z,12Z)) (PMID 22718631); TG(18:3(6Z,9Z,12Z)/18:3(6Z,9Z,12Z)/20:2n6) (PMID 22718631); TG(18:3(6Z,9Z,12Z)/18:3(6Z,9Z,12Z)/20:3n6) (PMID 22718631); TG(18:3(6Z,9Z,12Z)/18:3(6Z,9Z,12Z)/20:4(5Z,8Z,11Z,14Z)) (PMID 22718631); TG(18:3(6Z,9Z,12Z)/18:3(6Z,9Z,12Z)/22:2(13Z,16Z)) (PMID 22718631); TG(18:3(6Z,9Z,12Z)/18:3(6Z,9Z,12Z)/22:4(7Z,10Z,13Z,16Z)) (PMID 22718631); TG(18:3(6Z,9Z,12Z)/18:3(6Z,9Z,12Z)/22:5(4Z,7Z,10Z,13Z,16Z)) (PMID 22718631); TG(18:3(6Z,9Z,12Z)/18:3(6Z,9Z,12Z)/18:3(9Z,12Z,15Z)) (PMID 22718631); TG(18:3(6Z,9Z,12Z)/18:3(6Z,9Z,12Z)/18:4(6Z,9Z,12Z,15Z)) (PMID 22718631); TG(18:3(6Z,9Z,12Z)/18:3(6Z,9Z,12Z)/20:4(8Z,11Z,14Z,17Z)) (PMID 22718631); TG(18:3(6Z,9Z,12Z)/18:3(6Z,9Z,12Z)/20:5(5Z,8Z,11Z,14Z,17Z)) (PMID 22718631); TG(18:3(6Z,9Z,12Z)/18:3(6Z,9Z,12Z)/22:5(7Z,10Z,13Z,16Z,19Z)) (PMID 22718631); TG(18:3(6Z,9Z,12Z)/18:3(6Z,9Z,12Z)/22:6(4Z,7Z,10Z,13Z,16Z,19Z)) (PMID 22718631); TG(18:3(6Z,9Z,12Z)/18:3(6Z,9Z,12Z)/O-18:0) (PMID 22718631); TG(18:3(6Z,9Z,12Z)/20:2n6/18:3(6Z,9Z,12Z)) (PMID 22718631); TG(18:3(6Z,9Z,12Z)/20:2n6/20:2n6) (PMID 22718631); TG(18:3(6Z,9Z,12Z)/20:2n6/20:3n6) (PMID 22718631); TG(18:3(6Z,9Z,12Z)/20:2n6/20:4(5Z,8Z,11Z,14Z)) (PMID 22718631); TG(18:3(6Z,9Z,12Z)/20:2n6/22:2(13Z,16Z)) (PMID 22718631); TG(18:3(6Z,9Z,12Z)/20:2n6/22:4(7Z,10Z,13Z,16Z)) (PMID 22718631); TG(18:3(6Z,9Z,12Z)/20:2n6/22:5(4Z,7Z,10Z,13Z,16Z)) (PMID 22718631); TG(18:3(6Z,9Z,12Z)/20:2n6/18:3(9Z,12Z,15Z)) (PMID 22718631); TG(18:3(6Z,9Z,12Z)/20:2n6/18:4(6Z,9Z,12Z,15Z)) (PMID 22718631); TG(18:3(6Z,9Z,12Z)/20:2n6/20:4(8Z,11Z,14Z,17Z)) (PMID 22718631); TG(18:3(6Z,9Z,12Z)/20:2n6/20:5(5Z,8Z,11Z,14Z,17Z)) (PMID 22718631); TG(18:3(6Z,9Z,12Z)/20:2n6/22:5(7Z,10Z,13Z,16Z,19Z)) (PMID 22718631); TG(18:3(6Z,9Z,12Z)/20:2n6/22:6(4Z,7Z,10Z,13Z,16Z,19Z)) (PMID 22718631); TG(18:3(6Z,9Z,12Z)/20:2n6/O-18:0) (PMID 22718631); TG(18:3(6Z,9Z,12Z)/20:3n6/18:3(6Z,9Z,12Z)) (PMID 22718631); TG(18:3(6Z,9Z,12Z)/20:3n6/20:2n6) (PMID 22718631); TG(18:3(6Z,9Z,12Z)/20:3n6/20:3n6) (PMID 22718631); TG(18:3(6Z,9Z,12Z)/20:3n6/20:4(5Z,8Z,11Z,14Z)) (PMID 22718631); TG(18:3(6Z,9Z,12Z)/20:3n6/22:2(13Z,16Z)) (PMID 22718631); TG(18:3(6Z,9Z,12Z)/20:3n6/22:4(7Z,10Z,13Z,16Z)) (PMID 22718631); TG(18:3(6Z,9Z,12Z)/20:3n6/22:5(4Z,7Z,10Z,13Z,16Z)) (PMID 22718631); TG(18:3(6Z,9Z,12Z)/20:3n6/18:3(9Z,12Z,15Z)) (PMID 22718631); TG(18:3(6Z,9Z,12Z)/20:3n6/18:4(6Z,9Z,12Z,15Z)) (PMID 22718631); TG(18:3(6Z,9Z,12Z)/20:3n6/20:4(8Z,11Z,14Z,17Z)) (PMID 22718631); TG(18:3(6Z,9Z,12Z)/20:3n6/20:5(5Z,8Z,11Z,14Z,17Z)) (PMID 22718631); TG(18:3(6Z,9Z,12Z)/20:3n6/22:5(7Z,10Z,13Z,16Z,19Z)) (PMID 22718631); TG(18:3(6Z,9Z,12Z)/20:3n6/22:6(4Z,7Z,10Z,13Z,16Z,19Z)) (PMID 22718631); TG(18:3(6Z,9Z,12Z)/20:3n6/O-18:0) (PMID 22718631); TG(18:3(6Z,9Z,12Z)/20:4(5Z,8Z,11Z,14Z)/18:3(6Z,9Z,12Z)) (PMID 22718631); TG(18:3(6Z,9Z,12Z)/20:4(5Z,8Z,11Z,14Z)/20:2n6) (PMID 22718631); TG(18:3(6Z,9Z,12Z)/20:4(5Z,8Z,11Z,14Z)/20:3n6) (PMID 22718631); TG(18:3(6Z,9Z,12Z)/20:4(5Z,8Z,11Z,14Z)/20:4(5Z,8Z,11Z,14Z)) (PMID 22718631); TG(18:3(6Z,9Z,12Z)/20:4(5Z,8Z,11Z,14Z)/22:2(13Z,16Z)) (PMID 22718631); TG(18:3(6Z,9Z,12Z)/20:4(5Z,8Z,11Z,14Z)/22:4(7Z,10Z,13Z,16Z)) (PMID 22718631); TG(18:3(6Z,9Z,12Z)/20:4(5Z,8Z,11Z,14Z)/22:5(4Z,7Z,10Z,13Z,16Z)) (PMID 22718631); TG(18:3(6Z,9Z,12Z)/20:4(5Z,8Z,11Z,14Z)/18:3(9Z,12Z,15Z)) (PMID 22718631); TG(18:3(6Z,9Z,12Z)/20:4(5Z,8Z,11Z,14Z)/18:4(6Z,9Z,12Z,15Z)) (PMID 22718631); TG(18:3(6Z,9Z,12Z)/20:4(5Z,8Z,11Z,14Z)/20:4(8Z,11Z,14Z,17Z)) (PMID 22718631); TG(18:3(6Z,9Z,12Z)/20:4(5Z,8Z,11Z,14Z)/20:5(5Z,8Z,11Z,14Z,17Z)) (PMID 22718631); TG(18:3(6Z,9Z,12Z)/20:4(5Z,8Z,11Z,14Z)/22:5(7Z,10Z,13Z,16Z,19Z)) (PMID 22718631); TG(18:3(6Z,9Z,12Z)/20:4(5Z,8Z,11Z,14Z)/22:6(4Z,7Z,10Z,13Z,16Z,19Z)) (PMID 22718631); TG(18:3(6Z,9Z,12Z)/20:4(5Z,8Z,11Z,14Z)/O-18:0) (PMID 22718631); TG(18:3(6Z,9Z,12Z)/22:2(13Z,16Z)/18:3(6Z,9Z,12Z)) (PMID 22718631); TG(18:3(6Z,9Z,12Z)/22:2(13Z,16Z)/20:2n6) (PMID 22718631); TG(18:3(6Z,9Z,12Z)/22:2(13Z,16Z)/20:3n6) (PMID 22718631); TG(18:3(6Z,9Z,12Z)/22:2(13Z,16Z)/20:4(5Z,8Z,11Z,14Z)) (PMID 22718631); TG(18:3(6Z,9Z,12Z)/22:2(13Z,16Z)/22:2(13Z,16Z)) (PMID 22718631); TG(18:3(6Z,9Z,12Z)/22:2(13Z,16Z)/22:4(7Z,10Z,13Z,16Z)) (PMID 22718631); TG(18:3(6Z,9Z,12Z)/22:2(13Z,16Z)/22:5(4Z,7Z,10Z,13Z,16Z)) (PMID 22718631); TG(18:3(6Z,9Z,12Z)/22:2(13Z,16Z)/18:3(9Z,12Z,15Z)) (PMID 22718631); TG(18:3(6Z,9Z,12Z)/22:2(13Z,16Z)/18:4(6Z,9Z,12Z,15Z)) (PMID 22718631); TG(18:3(6Z,9Z,12Z)/22:2(13Z,16Z)/20:4(8Z,11Z,14Z,17Z)) (PMID 22718631); TG(18:3(6Z,9Z,12Z)/22:2(13Z,16Z)/20:5(5Z,8Z,11Z,14Z,17Z)) (PMID 22718631); TG(18:3(6Z,9Z,12Z)/22:2(13Z,16Z)/22:5(7Z,10Z,13Z,16Z,19Z)) (PMID 22718631); TG(18:3(6Z,9Z,12Z)/22:2(13Z,16Z)/22:6(4Z,7Z,10Z,13Z,16Z,19Z)) (PMID 22718631); TG(18:3(6Z,9Z,12Z)/22:2(13Z,16Z)/O-18:0) (PMID 22718631); TG(18:3(6Z,9Z,12Z)/22:4(7Z,10Z,13Z,16Z)/18:3(6Z,9Z,12Z)) (PMID 22718631); TG(18:3(6Z,9Z,12Z)/22:4(7Z,10Z,13Z,16Z)/20:2n6) (PMID 22718631); TG(18:3(6Z,9Z,12Z)/22:4(7Z,10Z,13Z,16Z)/20:3n6) (PMID 22718631); TG(18:3(6Z,9Z,12Z)/22:4(7Z,10Z,13Z,16Z)/20:4(5Z,8Z,11Z,14Z)) (PMID 22718631); TG(18:3(6Z,9Z,12Z)/22:4(7Z,10Z,13Z,16Z)/22:2(13Z,16Z)) (PMID 22718631); TG(18:3(6Z,9Z,12Z)/22:4(7Z,10Z,13Z,16Z)/22:4(7Z,10Z,13Z,16Z)) (PMID 22718631); TG(18:3(6Z,9Z,12Z)/22:4(7Z,10Z,13Z,16Z)/22:5(4Z,7Z,10Z,13Z,16Z)) (PMID 22718631); TG(18:3(6Z,9Z,12Z)/22:4(7Z,10Z,13Z,16Z)/18:3(9Z,12Z,15Z)) (PMID 22718631); TG(18:3(6Z,9Z,12Z)/22:4(7Z,10Z,13Z,16Z)/18:4(6Z,9Z,12Z,15Z)) (PMID 22718631); TG(18:3(6Z,9Z,12Z)/22:4(7Z,10Z,13Z,16Z)/20:4(8Z,11Z,14Z,17Z)) (PMID 22718631); TG(18:3(6Z,9Z,12Z)/22:4(7Z,10Z,13Z,16Z)/20:5(5Z,8Z,11Z,14Z,17Z)) (PMID 22718631); TG(18:3(6Z,9Z,12Z)/22:4(7Z,10Z,13Z,16Z)/22:5(7Z,10Z,13Z,16Z,19Z)) (PMID 22718631); TG(18:3(6Z,9Z,12Z)/22:4(7Z,10Z,13Z,16Z)/22:6(4Z,7Z,10Z,13Z,16Z,19Z)) (PMID 22718631); TG(18:3(6Z,9Z,12Z)/22:4(7Z,10Z,13Z,16Z)/O-18:0) (PMID 22718631); TG(18:3(6Z,9Z,12Z)/22:5(4Z,7Z,10Z,13Z,16Z)/18:3(6Z,9Z,12Z)) (PMID 22718631); TG(18:3(6Z,9Z,12Z)/22:5(4Z,7Z,10Z,13Z,16Z)/20:2n6) (PMID 22718631); TG(18:3(6Z,9Z,12Z)/22:5(4Z,7Z,10Z,13Z,16Z)/20:3n6) (PMID 22718631); TG(18:3(6Z,9Z,12Z)/22:5(4Z,7Z,10Z,13Z,16Z)/20:4(5Z,8Z,11Z,14Z)) (PMID 22718631); TG(18:3(6Z,9Z,12Z)/22:5(4Z,7Z,10Z,13Z,16Z)/22:2(13Z,16Z)) (PMID 22718631); TG(18:3(6Z,9Z,12Z)/22:5(4Z,7Z,10Z,13Z,16Z)/22:4(7Z,10Z,13Z,16Z)) (PMID 22718631); TG(18:3(6Z,9Z,12Z)/22:5(4Z,7Z,10Z,13Z,16Z)/22:5(4Z,7Z,10Z,13Z,16Z)) (PMID 22718631); TG(18:3(6Z,9Z,12Z)/22:5(4Z,7Z,10Z,13Z,16Z)/18:3(9Z,12Z,15Z)) (PMID 22718631); TG(18:3(6Z,9Z,12Z)/22:5(4Z,7Z,10Z,13Z,16Z)/18:4(6Z,9Z,12Z,15Z)) (PMID 22718631); TG(18:3(6Z,9Z,12Z)/22:5(4Z,7Z,10Z,13Z,16Z)/20:4(8Z,11Z,14Z,17Z)) (PMID 22718631); TG(18:3(6Z,9Z,12Z)/22:5(4Z,7Z,10Z,13Z,16Z)/20:5(5Z,8Z,11Z,14Z,17Z)) (PMID 22718631); TG(18:3(6Z,9Z,12Z)/22:5(4Z,7Z,10Z,13Z,16Z)/22:5(7Z,10Z,13Z,16Z,19Z)) (PMID 22718631); TG(18:3(6Z,9Z,12Z)/22:5(4Z,7Z,10Z,13Z,16Z)/22:6(4Z,7Z,10Z,13Z,16Z,19Z)) (PMID 22718631); TG(18:3(6Z,9Z,12Z)/22:5(4Z,7Z,10Z,13Z,16Z)/O-18:0) (PMID 22718631); TG(18:3(6Z,9Z,12Z)/18:3(9Z,12Z,15Z)/18:3(6Z,9Z,12Z)) (PMID 22718631); TG(18:3(6Z,9Z,12Z)/18:3(9Z,12Z,15Z)/20:2n6) (PMID 22718631); TG(18:3(6Z,9Z,12Z)/18:3(9Z,12Z,15Z)/20:3n6) (PMID 22718631); TG(18:3(6Z,9Z,12Z)/18:3(9Z,12Z,15Z)/20:4(5Z,8Z,11Z,14Z)) (PMID 22718631); TG(18:3(6Z,9Z,12Z)/18:3(9Z,12Z,15Z)/22:2(13Z,16Z)) (PMID 22718631); TG(18:3(6Z,9Z,12Z)/18:3(9Z,12Z,15Z)/22:4(7Z,10Z,13Z,16Z)) (PMID 22718631); TG(18:3(6Z,9Z,12Z)/18:3(9Z,12Z,15Z)/22:5(4Z,7Z,10Z,13Z,16Z)) (PMID 22718631); TG(18:3(6Z,9Z,12Z)/18:3(9Z,12Z,15Z)/18:3(9Z,12Z,15Z)) (PMID 22718631); TG(18:3(6Z,9Z,12Z)/18:3(9Z,12Z,15Z)/18:4(6Z,9Z,12Z,15Z)) (PMID 22718631); TG(18:3(6Z,9Z,12Z)/18:3(9Z,12Z,15Z)/20:4(8Z,11Z,14Z,17Z)) (PMID 22718631); TG(18:3(6Z,9Z,12Z)/18:3(9Z,12Z,15Z)/20:5(5Z,8Z,11Z,14Z,17Z)) (PMID 22718631); TG(18:3(6Z,9Z,12Z)/18:3(9Z,12Z,15Z)/22:5(7Z,10Z,13Z,16Z,19Z)) (PMID 22718631); TG(18:3(6Z,9Z,12Z)/18:3(9Z,12Z,15Z)/22:6(4Z,7Z,10Z,13Z,16Z,19Z)) (PMID 22718631); TG(18:3(6Z,9Z,12Z)/18:3(9Z,12Z,15Z)/O-18:0) (PMID 22718631); TG(18:3(6Z,9Z,12Z)/18:4(6Z,9Z,12Z,15Z)/18:3(6Z,9Z,12Z)) (PMID 22718631); TG(18:3(6Z,9Z,12Z)/18:4(6Z,9Z,12Z,15Z)/20:2n6) (PMID 22718631); TG(18:3(6Z,9Z,12Z)/18:4(6Z,9Z,12Z,15Z)/20:3n6) (PMID 22718631); TG(18:3(6Z,9Z,12Z)/18:4(6Z,9Z,12Z,15Z)/20:4(5Z,8Z,11Z,14Z)) (PMID 22718631); TG(18:3(6Z,9Z,12Z)/18:4(6Z,9Z,12Z,15Z)/22:2(13Z,16Z)) (PMID 22718631); TG(18:3(6Z,9Z,12Z)/18:4(6Z,9Z,12Z,15Z)/22:4(7Z,10Z,13Z,16Z)) (PMID 22718631); TG(18:3(6Z,9Z,12Z)/18:4(6Z,9Z,12Z,15Z)/22:5(4Z,7Z,10Z,13Z,16Z)) (PMID 22718631); TG(18:3(6Z,9Z,12Z)/18:4(6Z,9Z,12Z,15Z)/18:3(9Z,12Z,15Z)) (PMID 22718631); TG(18:3(6Z,9Z,12Z)/18:4(6Z,9Z,12Z,15Z)/18:4(6Z,9Z,12Z,15Z)) (PMID 22718631); TG(18:3(6Z,9Z,12Z)/18:4(6Z,9Z,12Z,15Z)/20:4(8Z,11Z,14Z,17Z)) (PMID 22718631); TG(18:3(6Z,9Z,12Z)/18:4(6Z,9Z,12Z,15Z)/20:5(5Z,8Z,11Z,14Z,17Z)) (PMID 22718631); TG(18:3(6Z,9Z,12Z)/18:4(6Z,9Z,12Z,15Z)/22:5(7Z,10Z,13Z,16Z,19Z)) (PMID 22718631); TG(18:3(6Z,9Z,12Z)/18:4(6Z,9Z,12Z,15Z)/22:6(4Z,7Z,10Z,13Z,16Z,19Z)) (PMID 22718631); TG(18:3(6Z,9Z,12Z)/18:4(6Z,9Z,12Z,15Z)/O-18:0) (PMID 22718631); TG(18:3(6Z,9Z,12Z)/20:4(8Z,11Z,14Z,17Z)/18:3(6Z,9Z,12Z)) (PMID 22718631); TG(18:3(6Z,9Z,12Z)/20:4(8Z,11Z,14Z,17Z)/20:2n6) (PMID 22718631); TG(18:3(6Z,9Z,12Z)/20:4(8Z,11Z,14Z,17Z)/20:3n6) (PMID 22718631); TG(18:3(6Z,9Z,12Z)/20:4(8Z,11Z,14Z,17Z)/20:4(5Z,8Z,11Z,14Z)) (PMID 22718631); TG(18:3(6Z,9Z,12Z)/20:4(8Z,11Z,14Z,17Z)/22:2(13Z,16Z)) (PMID 22718631); TG(18:3(6Z,9Z,12Z)/20:4(8Z,11Z,14Z,17Z)/22:4(7Z,10Z,13Z,16Z)) (PMID 22718631); TG(18:3(6Z,9Z,12Z)/20:4(8Z,11Z,14Z,17Z)/22:5(4Z,7Z,10Z,13Z,16Z)) (PMID 22718631); TG(18:3(6Z,9Z,12Z)/20:4(8Z,11Z,14Z,17Z)/18:3(9Z,12Z,15Z)) (PMID 22718631); TG(18:3(6Z,9Z,12Z)/20:4(8Z,11Z,14Z,17Z)/18:4(6Z,9Z,12Z,15Z)) (PMID 22718631); TG(18:3(6Z,9Z,12Z)/20:4(8Z,11Z,14Z,17Z)/20:4(8Z,11Z,14Z,17Z)) (PMID 22718631); TG(18:3(6Z,9Z,12Z)/20:4(8Z,11Z,14Z,17Z)/20:5(5Z,8Z,11Z,14Z,17Z)) (PMID 22718631); TG(18:3(6Z,9Z,12Z)/20:4(8Z,11Z,14Z,17Z)/22:5(7Z,10Z,13Z,16Z,19Z)) (PMID 22718631); TG(18:3(6Z,9Z,12Z)/20:4(8Z,11Z,14Z,17Z)/22:6(4Z,7Z,10Z,13Z,16Z,19Z)) (PMID 22718631); TG(18:3(6Z,9Z,12Z)/20:4(8Z,11Z,14Z,17Z)/O-18:0) (PMID 22718631); TG(18:3(6Z,9Z,12Z)/20:5(5Z,8Z,11Z,14Z,17Z)/18:3(6Z,9Z,12Z)) (PMID 22718631); TG(18:3(6Z,9Z,12Z)/20:5(5Z,8Z,11Z,14Z,17Z)/20:2n6) (PMID 22718631); TG(18:3(6Z,9Z,12Z)/20:5(5Z,8Z,11Z,14Z,17Z)/20:3n6) (PMID 22718631); TG(18:3(6Z,9Z,12Z)/20:5(5Z,8Z,11Z,14Z,17Z)/20:4(5Z,8Z,11Z,14Z)) (PMID 22718631); TG(18:3(6Z,9Z,12Z)/20:5(5Z,8Z,11Z,14Z,17Z)/22:2(13Z,16Z)) (PMID 22718631); TG(18:3(6Z,9Z,12Z)/20:5(5Z,8Z,11Z,14Z,17Z)/22:4(7Z,10Z,13Z,16Z)) (PMID 22718631); TG(18:3(6Z,9Z,12Z)/20:5(5Z,8Z,11Z,14Z,17Z)/22:5(4Z,7Z,10Z,13Z,16Z)) (PMID 22718631); TG(18:3(6Z,9Z,12Z)/20:5(5Z,8Z,11Z,14Z,17Z)/18:3(9Z,12Z,15Z)) (PMID 22718631); TG(18:3(6Z,9Z,12Z)/20:5(5Z,8Z,11Z,14Z,17Z)/18:4(6Z,9Z,12Z,15Z)) (PMID 22718631); TG(18:3(6Z,9Z,12Z)/20:5(5Z,8Z,11Z,14Z,17Z)/20:4(8Z,11Z,14Z,17Z)) (PMID 22718631); TG(18:3(6Z,9Z,12Z)/20:5(5Z,8Z,11Z,14Z,17Z)/20:5(5Z,8Z,11Z,14Z,17Z)) (PMID 22718631); TG(18:3(6Z,9Z,12Z)/20:5(5Z,8Z,11Z,14Z,17Z)/22:5(7Z,10Z,13Z,16Z,19Z)) (PMID 22718631); TG(18:3(6Z,9Z,12Z)/20:5(5Z,8Z,11Z,14Z,17Z)/22:6(4Z,7Z,10Z,13Z,16Z,19Z)) (PMID 22718631); TG(18:3(6Z,9Z,12Z)/20:5(5Z,8Z,11Z,14Z,17Z)/O-18:0) (PMID 22718631); TG(18:3(6Z,9Z,12Z)/22:5(7Z,10Z,13Z,16Z,19Z)/18:3(6Z,9Z,12Z)) (PMID 22718631); TG(18:3(6Z,9Z,12Z)/22:5(7Z,10Z,13Z,16Z,19Z)/20:2n6) (PMID 22718631); TG(18:3(6Z,9Z,12Z)/22:5(7Z,10Z,13Z,16Z,19Z)/20:3n6) (PMID 22718631); TG(18:3(6Z,9Z,12Z)/22:5(7Z,10Z,13Z,16Z,19Z)/20:4(5Z,8Z,11Z,14Z)) (PMID 22718631); TG(18:3(6Z,9Z,12Z)/22:5(7Z,10Z,13Z,16Z,19Z)/22:2(13Z,16Z)) (PMID 22718631); TG(18:3(6Z,9Z,12Z)/22:5(7Z,10Z,13Z,16Z,19Z)/22:4(7Z,10Z,13Z,16Z)) (PMID 22718631); TG(18:3(6Z,9Z,12Z)/22:5(7Z,10Z,13Z,16Z,19Z)/22:5(4Z,7Z,10Z,13Z,16Z)) (PMID 22718631); TG(18:3(6Z,9Z,12Z)/22:5(7Z,10Z,13Z,16Z,19Z)/18:3(9Z,12Z,15Z)) (PMID 22718631); TG(18:3(6Z,9Z,12Z)/22:5(7Z,10Z,13Z,16Z,19Z)/18:4(6Z,9Z,12Z,15Z)) (PMID 22718631); TG(18:3(6Z,9Z,12Z)/22:5(7Z,10Z,13Z,16Z,19Z)/20:4(8Z,11Z,14Z,17Z)) (PMID 22718631); TG(18:3(6Z,9Z,12Z)/22:5(7Z,10Z,13Z,16Z,19Z)/20:5(5Z,8Z,11Z,14Z,17Z)) (PMID 22718631); TG(18:3(6Z,9Z,12Z)/22:5(7Z,10Z,13Z,16Z,19Z)/22:5(7Z,10Z,13Z,16Z,19Z)) (PMID 22718631); TG(18:3(6Z,9Z,12Z)/22:5(7Z,10Z,13Z,16Z,19Z)/22:6(4Z,7Z,10Z,13Z,16Z,19Z)) (PMID 22718631); TG(18:3(6Z,9Z,12Z)/22:5(7Z,10Z,13Z,16Z,19Z)/O-18:0) (PMID 22718631); TG(18:3(6Z,9Z,12Z)/22:6(4Z,7Z,10Z,13Z,16Z,19Z)/18:3(6Z,9Z,12Z)) (PMID 22718631); TG(18:3(6Z,9Z,12Z)/22:6(4Z,7Z,10Z,13Z,16Z,19Z)/20:2n6) (PMID 22718631); TG(18:3(6Z,9Z,12Z)/22:6(4Z,7Z,10Z,13Z,16Z,19Z)/20:3n6) (PMID 22718631); TG(18:3(6Z,9Z,12Z)/22:6(4Z,7Z,10Z,13Z,16Z,19Z)/20:4(5Z,8Z,11Z,14Z)) (PMID 22718631); TG(18:3(6Z,9Z,12Z)/22:6(4Z,7Z,10Z,13Z,16Z,19Z)/22:2(13Z,16Z)) (PMID 22718631); TG(18:3(6Z,9Z,12Z)/22:6(4Z,7Z,10Z,13Z,16Z,19Z)/22:4(7Z,10Z,13Z,16Z)) (PMID 22718631); TG(18:3(6Z,9Z,12Z)/22:6(4Z,7Z,10Z,13Z,16Z,19Z)/22:5(4Z,7Z,10Z,13Z,16Z)) (PMID 22718631); TG(18:3(6Z,9Z,12Z)/22:6(4Z,7Z,10Z,13Z,16Z,19Z)/18:3(9Z,12Z,15Z)) (PMID 22718631); TG(18:3(6Z,9Z,12Z)/22:6(4Z,7Z,10Z,13Z,16Z,19Z)/18:4(6Z,9Z,12Z,15Z)) (PMID 22718631); TG(18:3(6Z,9Z,12Z)/22:6(4Z,7Z,10Z,13Z,16Z,19Z)/20:4(8Z,11Z,14Z,17Z)) (PMID 22718631); TG(18:3(6Z,9Z,12Z)/22:6(4Z,7Z,10Z,13Z,16Z,19Z)/20:5(5Z,8Z,11Z,14Z,17Z)) (PMID 22718631); TG(18:3(6Z,9Z,12Z)/22:6(4Z,7Z,10Z,13Z,16Z,19Z)/22:5(7Z,10Z,13Z,16Z,19Z)) (PMID 22718631); TG(18:3(6Z,9Z,12Z)/22:6(4Z,7Z,10Z,13Z,16Z,19Z)/22:6(4Z,7Z,10Z,13Z,16Z,19Z)) (PMID 22718631); TG(18:3(6Z,9Z,12Z)/22:6(4Z,7Z,10Z,13Z,16Z,19Z)/O-18:0) (PMID 22718631); TG(18:3(6Z,9Z,12Z)/O-18:0/18:3(6Z,9Z,12Z)) (PMID 22718631); TG(18:3(6Z,9Z,12Z)/O-18:0/20:2n6) (PMID 22718631); TG(18:3(6Z,9Z,12Z)/O-18:0/20:3n6) (PMID 22718631); TG(18:3(6Z,9Z,12Z)/O-18:0/20:4(5Z,8Z,11Z,14Z)) (PMID 22718631); TG(18:3(6Z,9Z,12Z)/O-18:0/22:2(13Z,16Z)) (PMID 22718631); TG(18:3(6Z,9Z,12Z)/O-18:0/22:4(7Z,10Z,13Z,16Z)) (PMID 22718631); TG(18:3(6Z,9Z,12Z)/O-18:0/22:5(4Z,7Z,10Z,13Z,16Z)) (PMID 22718631); TG(18:3(6Z,9Z,12Z)/O-18:0/18:3(9Z,12Z,15Z)) (PMID 22718631); TG(18:3(6Z,9Z,12Z)/O-18:0/18:4(6Z,9Z,12Z,15Z)) (PMID 22718631); TG(18:3(6Z,9Z,12Z)/O-18:0/20:4(8Z,11Z,14Z,17Z)) (PMID 22718631); TG(18:3(6Z,9Z,12Z)/O-18:0/20:5(5Z,8Z,11Z,14Z,17Z)) (PMID 22718631); TG(18:3(6Z,9Z,12Z)/O-18:0/22:5(7Z,10Z,13Z,16Z,19Z)) (PMID 22718631); TG(18:3(6Z,9Z,12Z)/O-18:0/22:6(4Z,7Z,10Z,13Z,16Z,19Z)) (PMID 22718631)